One subsystem of Model Exported from COBRA Toolbox (emilpaulitz/PCM), a genome-scale metabolic model of an organism or community that the file does not name: 3 reactions and 2 genes.

1. superoxide:superoxide oxidoreductase, EC 1.15.1.1
   2 H+, proton + 2 Superoxide <-> O2, oxygen + Hydrogen peroxide  (chloroplast)
   Genes: ATBur_0_2G27310
   Rhea 20696, 20697; KEGG R00275; MetaNetX MNXR191196

2. glutathione:hydrogen-peroxide oxidoreductase, EC 1.11.1.9
   Hydrogen peroxide + 2 Glutathione -> 2 H2O, water + Glutathione disulfide  (chloroplast)
   Genes: At4g31870
   Rhea 16833, 16834; KEGG R00274; MetaNetX MNXR100446
   Note: Imported from aragem model, gpr from Uniprot

3. hydrogen-peroxide:hydrogen-peroxide oxidoreductase, EC 1.11.1.21, 1.11.1.6
   2 Hydrogen peroxide -> 2 H2O, water + O2, oxygen  (chloroplast)
   Rhea 20309, 20310; KEGG R00009; MetaNetX MNXR96455
   Note: Imported from aragem model, gpr from Uniprot

Subsystem: MetaCyc:reactive oxygen species degradation